A KEGG organism pathway
Organism: Halomonas sp. XH26 (Prokaryotes > Bacteria > other Gammaproteobacteria > Halomonas)
Projected from a reference pathway through KEGG orthologs, so not all of it need apply to this organism.
Only part of this genome's gene assignments is listed here.

[Reactions]
  L-Alanine => L-Alanyl-tRNA. ATP + L-Alanine + tRNA(Ala) <=> AMP + Diphosphate + L-Alanyl-tRNA (R03038, EC 6.1.1.7). Catalysed by alanyl-tRNA synthetase: alaS (J4377_03685).
  L-Asparaginyl-tRNA(Asn) => L-Aspartyl-tRNA(Asn). L-Asparaginyl-tRNA(Asn) + L-Glutamate + Orthophosphate + ADP <=> L-Aspartyl-tRNA(Asn) + L-Glutamine + ATP + H2O (R04212, EC 6.3.5.6). Catalysed by aspartyl-tRNA(Asn)/glutamyl-tRNA(Gln) amidotransferase subunit A: J4377_16090; aspartyl-tRNA(Asn)/glutamyl-tRNA(Gln) amidotransferase subunit B: gatB (J4377_11040); aspartyl-tRNA(Asn)/glutamyl-tRNA(Gln) amidotransferase subunit C: gatC (J4377_11030).
  L-Cysteine => L-Cysteinyl-tRNA(Cys). ATP + L-Cysteine + tRNA(Cys) <=> AMP + Diphosphate + L-Cysteinyl-tRNA(Cys) (R03650, EC 6.1.1.16). Catalysed by cysteinyl-tRNA synthetase: J4377_08395.
  L-Glutamine => Glutaminyl-tRNA. ATP + L-Glutamine + tRNA(Gln) <=> AMP + Diphosphate + Glutaminyl-tRNA (R03652, EC 6.1.1.18). Catalysed by glutaminyl-tRNA synthetase: J4377_08390.
  Glutaminyl-tRNA => L-Glutamyl-tRNA(Gln). Glutaminyl-tRNA + L-Glutamate + Orthophosphate + ADP <=> L-Glutamyl-tRNA(Gln) + L-Glutamine + ATP + H2O (R03905, EC 6.3.5.7). Catalysed by aspartyl-tRNA(Asn)/glutamyl-tRNA(Gln) amidotransferase subunit A: J4377_16090; aspartyl-tRNA(Asn)/glutamyl-tRNA(Gln) amidotransferase subunit B: gatB; aspartyl-tRNA(Asn)/glutamyl-tRNA(Gln) amidotransferase subunit C: gatC.
  Glycine => Glycyl-tRNA(Gly). ATP + Glycine + tRNA(Gly) <=> AMP + Diphosphate + Glycyl-tRNA(Gly) (R03654, EC 6.1.1.14). Catalysed by glycyl-tRNA synthetase alpha chain: glyQ (J4377_00040).
  L-Histidine => L-Histidyl-tRNA(His). ATP + L-Histidine + tRNA(His) <=> AMP + Diphosphate + L-Histidyl-tRNA(His) (R03655, EC 6.1.1.21). Catalysed by histidyl-tRNA synthetase: hisS (J4377_03265).
  L-Isoleucine => L-Isoleucyl-tRNA(Ile). ATP + L-Isoleucine + tRNA(Ile) <=> AMP + Diphosphate + L-Isoleucyl-tRNA(Ile) (R03656, EC 6.1.1.5). Catalysed by isoleucyl-tRNA synthetase: ileS (J4377_15575).
  L-Lysine => L-Lysyl-tRNA. ATP + L-Lysine + tRNA(Lys) <=> AMP + Diphosphate + L-Lysyl-tRNA (R03658, EC 6.1.1.6). Catalysed by lysyl-tRNA synthetase, class II: lysS (J4377_02545).
  L-Methionine => L-Methionyl-tRNA. ATP + L-Methionine + tRNA(Met) <=> AMP + Diphosphate + L-Methionyl-tRNA (R03659, EC 6.1.1.10). Catalysed by methionyl-tRNA synthetase: metG (J4377_09505).
  L-Methionyl-tRNA + 10-Formyltetrahydrofolate <=> Tetrahydrofolate + N-Formylmethionyl-tRNA (R03940, EC 2.1.2.9). Catalysed by methionyl-tRNA formyltransferase: fmt (J4377_03190).
  L-Phenylalanine => L-Phenylalanyl-tRNA(Phe). ATP + L-Phenylalanine + tRNA(Phe) <=> AMP + Diphosphate + L-Phenylalanyl-tRNA(Phe) (R03660, EC 6.1.1.20). Catalysed by phenylalanyl-tRNA synthetase alpha chain: pheS (J4377_08320); phenylalanyl-tRNA synthetase beta chain: pheT (J4377_08325).
  L-Proline => L-Prolyl-tRNA(Pro). ATP + L-Proline + tRNA(Pro) <=> AMP + Diphosphate + L-Prolyl-tRNA(Pro) (R03661, EC 6.1.1.15). Catalysed by prolyl-tRNA synthetase: J4377_10070.
  L-Serine => L-Seryl-tRNA(Ser). ATP + L-Serine + tRNA(Ser) <=> AMP + Diphosphate + L-Seryl-tRNA(Ser) (R03662, EC 6.1.1.11). Catalysed by seryl-tRNA synthetase: serS (J4377_05915).
  L-Threonine => L-Threonyl-tRNA(Thr). ATP + L-Threonine + tRNA(Thr) <=> AMP + Diphosphate + L-Threonyl-tRNA(Thr) (R03663, EC 6.1.1.3). Catalysed by threonyl-tRNA synthetase: thrS (J4377_08300).
  L-Aspartate => L-Aspartyl-tRNA(Asp). tRNA(Asp) + L-Aspartate + ATP <=> L-Aspartyl-tRNA(Asp) + Diphosphate + AMP (R05577, EC 6.1.1.12). Catalysed by aspartyl-tRNA synthetase: aspS (J4377_09150).
  L-Serine => L-Seryl-tRNA(Sec). ATP + L-Serine + tRNA(Sec) <=> AMP + Diphosphate + L-Seryl-tRNA(Sec) (R08218, EC 6.1.1.11). Catalysed by seryl-tRNA synthetase: serS.

[Other genes on the map]
  J4377_11495: tRNA-Arg [K14219]
  J4377_05680: tRNA-Gln [K14223]
  J4377_15350: tRNA-Phe [K14231]

The pathway described above: Aminoacyl-tRNA biosynthesis - Halomonas sp. XH26
KEGG pathway haxh00970
Class: Genetic Information Processing > Translation
